SRR9220802.asm1 (Gibbons-Lab/2021_microbiome_course_data): Vitamins and Cofactor Biosynthesis
Organism: an organism or community that the file does not name
4 reactions and 2 genes.
The model file names no subsystems; reactions are grouped by the subsystem or pathway that their identifiers have in BiGG, VMH, KEGG or MetaCyc, so a group may be only a fragment of its pathway.

1. Hydroxymethylpyrimidine kinase (CTP)
   4-Amino-5-hydroxymethyl-2-methylpyrimidine + CTP => 4-Amino-2-methyl-5-phosphomethylpyrimidine + CDP + H+  (cytosol)
   Genes: k141_21_137

2. Hydroxymethylpyrimidine kinase (UTP)
   4-Amino-5-hydroxymethyl-2-methylpyrimidine + UTP => 4-Amino-2-methyl-5-phosphomethylpyrimidine + H+ + UDP  (cytosol)
   Genes: k141_21_137

3. Hydroxymethylpyrimidine kinase (GTP)
   4-Amino-5-hydroxymethyl-2-methylpyrimidine + GTP => 4-Amino-2-methyl-5-phosphomethylpyrimidine + GDP + H+  (cytosol)
   Genes: k141_21_137

4. Phosphopantothenate-cysteine ligase, EC 6.3.2.5
   D-4'-Phosphopantothenate + CTP + L-Cysteine => N-((R)-4-Phosphopantothenoyl)-L-cysteine + CDP + H+ + Phosphate  (cytosol)
   Genes: k141_16_532